Cardiolipin Biosynthesis CL(14:0/19:0/19:0/20:0) (SMP0201480)

Organism: Homo sapiens
Category: Metabolic

Summary:
Cardiolipin (CL) is an important component of the inner mitochondrial membrane where it constitutes about 20% of the total lipid composition. It is essential for the optimal function of numerous enzymes that are involved in mitochondrial energy metabolism (Wikipedia). Cardiolipin biosynthesis occurs mainly in the mitochondria, but there also exists an alternative synthesis route for CDP-diacylglycerol that takes place in the endoplasmic reticulum. This second route may supplement this pathway. All membrane-localized enzymes are coloured dark green in the image. First, dihydroxyacetone phosphate (or glycerone phosphate) from glycolysis is used by the cytosolic enzyme glycerol-3-phosphate dehydrogenase [NAD(+)] to synthesize sn-glycerol 3-phosphate. Second, the mitochondrial outer membrane enzyme glycerol-3-phosphate acyltransferase esterifies an acyl-group to the sn-1 position of sn-glycerol 3-phosphate to form 1-acyl-sn-glycerol 3-phosphate (lysophosphatidic acid or LPA). Third, the enzyme 1-acyl-sn-glycerol-3-phosphate acyltransferase converts LPA into phosphatidic acid (PA or 1,2-diacyl-sn-glycerol 3-phosphate) by esterifying an acyl-group to the sn-2 position of the glycerol backbone. PA is then transferred to the inner mitochondrial membrane to continue cardiolipin synthesis. Fourth, magnesium-dependent phosphatidate cytidylyltransferase catalyzes the conversion of PA into CDP-diacylglycerol. Fifth, CDP-diacylglycerol--glycerol-3-phosphate 3-phosphatidyltransferase synthesizes phosphatidylglycerophosphate (PGP). Sixth, phosphatidylglycerophosphatase and protein-tyrosine phosphatase dephosphorylates PGP to form phosphatidylglycerol (PG). Last, cardiolipin synthase catalyzes the synthesis of cardiolipin by transferring a phosphatidyl group from a second CDP-diacylglycerol to PG. It requires a divalent metal cation cofactor.

Reactions among these elements:
1. Dihydroxyacetone phosphate + NADH => Glycerol 3-phosphate + NAD; enzyme: Glycerol-3-phosphate dehydrogenase [NAD(+)], cytoplasmic (GPD1)
2. Tetradecanoyl-CoA  + Glycerol 3-phosphate => Coenzyme A + LysoPA(14:0/0:0); enzyme: Glycerol-3-phosphate acyltransferase (GPAM), glycerol-3-phosphate acyltransferase

Proteins:
Glycerol-3-phosphate dehydrogenase [NAD(+)], cytoplasmic (GPD1, P21695); 1-Acyl-sn-glycerol-3-phosphate acyltransferase epsilon (AGPAT5, Q9NUQ2); Phosphatidate cytidylyltransferase 2 (CDS2, O95674); CDP-diacylglycerol--glycerol-3-phosphate 3-phosphatidyltransferase, mitochondrial (PGS1, Q32NB8); Phosphatidylglycerophosphatase and protein-tyrosine phosphatase 1 (PTPMT1, Q8WUK0)

Metabolites:
Cytidine monophosphate; Cytidine triphosphate; Dihydroxyacetone phosphate; Glycerol 3-phosphate; LysoPA(14:0/0:0); NAD; NADH; Nonadecanoyl-CoA; PG(16:0/16:0); PGP(14:0/19:0); Tetradecanoyl-CoA 

References:
PMID 16678169, PMID 21173190, PMID 22409430, PMID 18238778, PMID 24549054, PMID 7772607, PMID 14702039, PMID 17974005